A KEGG organism pathway
Organism: Janthinobacterium sp. 17J80-10 (Prokaryotes > Bacteria > Betaproteobacteria > Janthinobacterium)
Projected from a reference pathway through KEGG orthologs, so not all of it need apply to this organism.

## Genes
* secY (EKL02_17910): preprotein translocase subunit SecY [K03076]
* secE (EKL02_00010): preprotein translocase subunit SecE [K03073]
* secG (EKL02_11215): preprotein translocase subunit SecG [K03075]
* secD (EKL02_16725): protein translocase subunit SecD [K03072]
* secF (EKL02_16720): protein translocase subunit SecF [K03074]
* yajC (EKL02_16730): preprotein translocase subunit YajC [K03210]
* yidC (EKL02_02380): membrane protein insertase YidC [K03217]
* secA (EKL02_04470): preprotein translocase subunit SecA [K03070; EC 7.4.2.8]
* secB (EKL02_03185): protein-export chaperone SecB [K03071]
* EKL02_04575: signal recognition particle protein [K03106; EC 3.6.5.4]
* ffs (EKL02_14150): signal recognition particle sRNA small type [K01983]
* ftsY (EKL02_03785): signal recognition particle-docking protein FtsY [K03110]
* arsA (EKL02_10130): arsenical pump-driving ATPase [K01551; EC 7.3.2.7, 7.3.-.-]
* tatA (EKL02_17550): Sec-independent protein translocase subunit TatA [K03116]
* tatB (EKL02_17545): Sec-independent protein translocase subunit TatB [K03117]
* tatC (EKL02_17540): twin-arginine translocase subunit TatC [K03118]
* lepB (EKL02_08700): signal peptidase I [K03100; EC 3.4.21.89]
* EKL02_14590: lipoprotein signal peptidase [K03101; EC 3.4.23.36]

Name of this pathway: Protein export - Janthinobacterium sp. 17J80-10
KEGG pathway jaj03060
Class: Genetic Information Processing > Folding, sorting and degradation
